EMBL GEMs Anaerotruncus colihominis DSM 17241: Oxidative Phosphorylation
Organism: Anaerotruncus colihominis DSM 17241
3 reactions and 4 genes.
The model file names no subsystems; reactions are grouped by the subsystem or pathway that their identifiers have in BiGG, VMH, KEGG or MetaCyc, so a group may be only a fragment of its pathway.

- ATP [cytosol] + H2O [cytosol] + Calcium [extracellular space] -> ADP [cytosol] + Calcium [cytosol] + H+ [cytosol] + Phosphate [cytosol]. Calcium transport via ABC system (EC 3.6.3.8), encoded by NQ528_RS11205 [WP_006874916_1].
- H+ + NADPH + Oxidized thioredoxin -> NADP+ + Reduced thioredoxin in the cytosol. Thioredoxin reductase (NADPH) (EC 1.8.1.9), encoded by NQ528_RS06905 [WP_006875865_1] or trxB [WP_006877063_1] or (WP_006876505.1 and trxB [WP_006877063_1]).
- 2-Demethylmenaquinol 8 [cytosol] + 2 H+ [periplasm] + Thiosulfate [periplasm] -> 2-Demethylmenaquinone 8 [cytosol] + 2 H+ [cytosol] + Hydrogen sulfide [periplasm] + Sulfite [periplasm]. Thiosulfate Dehydrogenase Demethylmenaquinol 8  periplasm, no gene assigned.